AGORA2 Enterococcus faecalis UAA907: Terpenoid backbone biosynthesis
Organism: Enterococcus faecalis UAA907
12 reactions and 6 genes.

1. 1-deoxy-D-xylulose 5-phosphate synthase, EC 4.1.3.37
   Glyceraldehyde 3-phosphate + H+ + Pyruvate → CO2 + 1-deoxy-D-xylulose 5-phosphate  (cytosol)

2. 1-deoxy-D-xylulose reductoisomerase, EC 1.1.1.267
   1-deoxy-D-xylulose 5-phosphate + H+ + NADPH → 2-C-methyl-D-erythritol 4-phosphate + NADP+  (cytosol)

3. 2-C-methyl-D-erythritol 4-phosphate cytidylyltransferase, EC 2.7.7.60
   2-C-methyl-D-erythritol 4-phosphate + CTP + H+ → 4-(cytidine 5-diphospho)-2-C-methyl-D-erythritol + Diphosphate  (cytosol)
   Genes: SCS_RS13190

4. 4-(cytidine 5-diphospho)-2-C-methyl-D-erythritol kinase, EC 2.7.1.148
   4-(cytidine 5-diphospho)-2-C-methyl-D-erythritol + ATP → 2-phospho-4-(cytidine 5-diphospho)-2-C-methyl-D-erythritol + ADP + H+  (cytosol)
   Genes: SCS_RS03970

5. 2-C-methyl-D-erythritol 2,4-cyclodiphosphate synthase, EC 4.6.1.12
   2-phospho-4-(cytidine 5-diphospho)-2-C-methyl-D-erythritol → 2-C-methyl-D-erythritol 2,4-cyclodiphosphate + CMP  (cytosol)
   Genes: SCS_RS03925

6. 2C-methyl-D-erythritol 2,4 cyclodiphosphate dehydratase, EC 1.17.7.1
   2-C-methyl-D-erythritol 2,4-cyclodiphosphate + NADH → 1-hydroxy-2-methyl-2-(E)-butenyl 4-diphosphate + H2O + NAD+  (cytosol)

7. 1-hydroxy-2-methyl-2-(E)-butenyl 4-diphosphate reductase (dmpp), EC 1.17.1.2
   1-hydroxy-2-methyl-2-(E)-butenyl 4-diphosphate + H+ + NADH → Dimethylallyl diphosphate + H2O + NAD+  (cytosol)

8. geranylgeranyltranstransferase, EC 2.5.1.81
   2-trans,6-trans,10-trans-geranylgeranyl diphosphate(3-) + Isopentenyl diphosphate → all-trans-Pentaprenyl diphosphate + Diphosphate  (cytosol)
   Genes: (SCS_RS17205 or SCS_RS12915) or SCS_RS17200

9. trans-pentaprenyltranstransferase, EC 2.5.1.90
   Isopentenyl diphosphate + all-trans-Pentaprenyl diphosphate → all-trans-Hexaprenyl diphosphate + Diphosphate  (cytosol)
   Genes: (SCS_RS17205 or SCS_RS12915) or SCS_RS17200

10. trans-hexaprenyltranstransferase, EC 2.5.1.30
   all-trans-Hexaprenyl diphosphate + Isopentenyl diphosphate → all-trans-Heptaprenyl diphosphate + Diphosphate  (cytosol)
   Genes: (SCS_RS17205 or SCS_RS12915) and SCS_RS17200

11. all-trans-Heptaprenyltransferase, EC 2.5.1.90
   all-trans-Heptaprenyl diphosphate + Isopentenyl diphosphate → all-trans-Octaprenyl diphosphate + Diphosphate  (cytosol)

12. prenyl transferase, EC 2.5.1.30
   Farnesyl diphosphate + 4 Isopentenyl diphosphate → all-trans-Heptaprenyl diphosphate + 4 Diphosphate  (cytosol)

Genes: SCS_RS03970, SCS_RS17205, SCS_RS12915, SCS_RS17200, SCS_RS03925, SCS_RS13190